One subsystem of Clostridium_innocuum_HFG2 (aitorres2/Analysis-of-Metabolic-Interactions-in-a-Synthetic-Consortium-Including-Butyrogenic-Gut-Microbes), a genome-scale metabolic model of [Clostridium] innocuum: 5 reactions and 4 genes.

- PRPP + Anthranilate => PPi + H+ + N-5-phosphoribosyl-anthranilate in the cytosol. N-(5-Phospho-D-ribosyl)anthranilate:pyrophosphate phosphoribosyl-transferase (EC 2.4.2.18), encoded by contig_53_208948_209952.
- H+ + 1-(2-carboxyphenylamino)-1-deoxyribulose 5-phosphate => H2O + CO2 + Indoleglycerol phosphate in the cytosol. 1-(2-Carboxyphenylamino)-1-deoxy-D-ribulose-5-phosphate carboxy-lyase(cyclizing) (EC 4.1.1.48), encoded by contig_53_209964_210701.
- Indoleglycerol phosphate <=> indol + Glyceraldehyde3-phosphate in the cytosol. (1S,2R)-1-C-(indol-3-yl)glycerol 3-phosphate D-glyceraldehyde-3-phosphate-lyase (EC 4.2.1.20), encoded by contig_53_212574_213350 and contig_53_211406_212563.
- L-Serine + indol => H2O + L-Tryptophan in the cytosol. L-serine hydro-lyase (adding indole; L-tryptophan-forming) (EC 4.2.1.20), encoded by contig_53_212574_213350 and contig_53_211406_212563.
- L-Serine + Indoleglycerol phosphate => H2O + L-Tryptophan + Glyceraldehyde3-phosphate in the cytosol. L-serine hydro-lyase [adding 1-C-(indol-3-yl)glycerol 3-phosphate; L-tryptophan and glyceraldehyde-3-phosphate-forming] (EC 4.2.1.20), encoded by contig_53_212574_213350 and contig_53_211406_212563.

Genes: contig_53_212574_213350, contig_53_211406_212563, contig_53_208948_209952, contig_53_209964_210701

Subsystem: TRPSYN-PWY2